One subsystem of filtered-Reactions.tbl (DriesClose/Validation-PaRMMoSaHN), a genome-scale metabolic model of an organism or community that the file does not name: 12 reactions and 10 genes.

reaction | equation | compartment | EC | gene rule | PMID
sucrose glucohydrolase | H2O + Sucrose -> D-Glucose + D-Fructose | cytosol | 3.2.1.26, 3.2.1.48 | BPNJPA_01005 or BPNJPA_02925 or BPNJPA_04105 or BPNJPA_04510 or BPNJPA_11540 or BPNJPA_13030 | -
ATP:D-glucose 6-phosphotransferase | D-Glucose + ATP -> H+ + ADP + D-glucose-6-phosphate | cytosol | 2.7.1.1, 2.7.1.2 | BPNJPA_02350 or BPNJPA_04840 | -
D-glucose-6-phosphate aldose-ketose-isomerase | D-glucose-6-phosphate <-> D-fructose-6-phosphate | cytosol | 5.3.1.9 | BPNJPA_03435 | -
beta-D-Glucose 6-phosphate ketol-isomerase | beta-D-Glucose 6-phosphate <-> D-fructose-6-phosphate | cytosol | 5.3.1.9 | BPNJPA_03435 | -
alpha-D-Glucose 6-phosphate ketol-isomerase | D-glucose-6-phosphate <-> beta-D-Glucose 6-phosphate | cytosol | 5.3.1.9 | BPNJPA_03435 | -
ATP:D-fructose 6-phosphotransferase | ATP + D-Fructose -> H+ + ADP + D-fructose-6-phosphate | cytosol | 2.7.1.4 | BPNJPA_13445 | -
ATP:D-fructose 6-phosphotransferase | ATP + D-Fructose -> H+ + ADP + 6-O-phosphonato-beta-D-fructofuranose | cytosol | 2.7.1.4 | BPNJPA_13445 | -
alpha-D-Glucose 6-phosphate ketol-isomerase | 6-O-phosphonato-alpha-D-glucopyranose <-> 6-O-phosphonato-beta-D-fructofuranose | cytosol | 5.3.1.9 | BPNJPA_03435 | -
ATP:beta-D-glucose 6-phosphotransferase | beta-D-Glucose + ATP -> H+ + ADP + beta-D-Glucose 6-phosphate | cytosol | 2.7.1.1, 2.7.1.2 | BPNJPA_02350 or BPNJPA_04840 | -
sucrose alpha-glucohydrolase | H2O + Sucrose -> ALPHA-D-GLUCOSE + FRUCTOSE | cytosol | 3.2.1.26, 3.2.1.48 | BPNJPA_04105 or BPNJPA_11540 or BPNJPA_13030 | -
ATP:alpha-D-glucose 6-phosphotransferase | ATP + ALPHA-D-GLUCOSE -> H+ + ADP + 6-O-phosphonato-alpha-D-glucopyranose | cytosol | 2.7.1.1, 2.7.1.2 | BPNJPA_02350 or BPNJPA_04840 | -
ATP:D-fructose 6-phosphotransferase | ATP + FRUCTOSE -> H+ + ADP + 6-O-phosphonato-beta-D-fructofuranose | cytosol | 2.7.1.4 | BPNJPA_13445 | -

Subsystem: sucrose degradation III (sucrose invertase)